MALME_3M (SysBioChalmers/EnzymeConstrained_humanModels): Beta oxidation of unsaturated fatty acids (n-9) (mitochondrial)
Organism: Homo sapiens
21 reactions and 13 genes.

1. Medium-Chain Acyl Coenzyme A Dehydrogenase (HMR_3218), EC 1.3.8.7, 1.3.8.8, 1.3.8.9, 1.3.99.-
   (13Z)-docosenoyl-CoA + FAD => FADH2 + trans,cis-2,13-docosadienoyl-CoA  (mitochondria)
   Genes: ACADVL or ACADM or ACAD9

2. Enoyl Coenzyme A Hydratase (HMR_3219), EC 4.2.1.17
   H2O + trans,cis-2,13-docosadienoyl-CoA => 3(S)-hydroxy-13-cis-docosenoyl-CoA  (mitochondria)
   Genes: HADHA and EHHADH and ECHS1

3. 3-Hydroxyacyl Coenzyme A Dehydrogenase (HMR_3220), EC 1.1.1.35, 1.1.1.211
   3(S)-hydroxy-13-cis-docosenoyl-CoA + NAD+ => 3-oxo-13cis-docosenoyl-CoA + H+ + NADH  (mitochondria)
   Genes: HSD17B10 and HADHA and HADH

4. Acetyl Coenzyme A C-Acyltransferase (HMR_3221), EC 2.3.1.16, 1.1.1.211
   3-oxo-13cis-docosenoyl-CoA + CoA => (11Z)-eicosenoyl-CoA + acetyl-CoA  (mitochondria)
   Genes: HADHA and HADHB and ACAA2

5. Medium-Chain Acyl Coenzyme A Dehydrogenase (HMR_3222), EC 1.3.8.7, 1.3.8.8, 1.3.8.9, 1.3.99.-
   (11Z)-eicosenoyl-CoA + FAD => FADH2 + trans,cis-2,11-eicosadienoyl-CoA  (mitochondria)
   Genes: ACADVL or ACADM or ACAD9

6. Enoyl Coenzyme A Hydratase (HMR_3223), EC 4.2.1.17
   H2O + trans,cis-2,11-eicosadienoyl-CoA => 3(S)-hydroxy-11-cis-eicosenoyl-CoA  (mitochondria)
   Genes: HADHA and EHHADH and ECHS1

7. 3-Hydroxyacyl Coenzyme A Dehydrogenase (HMR_3224), EC 1.1.1.35, 1.1.1.211
   3(S)-hydroxy-11-cis-eicosenoyl-CoA + NAD+ => 3-oxo-11-cis-eicosenoyl-CoA + H+ + NADH  (mitochondria)
   Genes: HSD17B10 and HADHA and HADH

8. Acetyl Coenzyme A C-Acyltransferase (HMR_3225), EC 2.3.1.16, 1.1.1.211
   3-oxo-11-cis-eicosenoyl-CoA + CoA => acetyl-CoA + oleoyl-CoA  (mitochondria)
   Genes: HADHA and HADHB and ACAA2

9. HMR_3226, EC 1.3.8.7, 1.3.8.8, 1.3.8.9, 1.3.99.-
   FAD + oleoyl-CoA => FADH2 + trans,cis-octadeca-2,9-dienoyl-CoA  (mitochondria)
   Genes: ACADVL or ACADM or ACAD9

10. HMR_3227, EC 4.2.1.17
   H2O + trans,cis-octadeca-2,9-dienoyl-CoA => (S)-3-hydroxyoleyleoyl-CoA  (mitochondria)
   Genes: HADHA and EHHADH and ECHS1

11. HMR_3228, EC 1.1.1.35, 1.1.1.211
   (S)-3-hydroxyoleyleoyl-CoA + NAD+ => 3-oxooleoyl-CoA + H+ + NADH  (mitochondria)
   Genes: HSD17B10 and HADHA and HADH

12. Acetyl Coenzyme A C-Acyltransferase (HMR_3229), EC 2.3.1.16, 1.1.1.211
   3-oxooleoyl-CoA + CoA => 7-hexadecenoyl-CoA + acetyl-CoA  (mitochondria)
   Genes: HADHA and HADHB and ACAA2

13. Medium-Chain Acyl Coenzyme A Dehydrogenase (HMR_3230), EC 1.3.8.7, 1.3.8.8, 1.3.8.9, 1.3.99.-
   7-hexadecenoyl-CoA + FAD => FADH2 + trans,cis-hexadeca-2,7-dienoyl-CoA  (mitochondria)
   Genes: ACADVL or ACADM or ACAD9
   Evidence: PMID 1047780, 8973539, 11135616

14. Enoyl Coenzyme A Hydratase (HMR_3231), EC 4.2.1.17
   H2O + trans,cis-hexadeca-2,7-dienoyl-CoA => (S)-3-hydroxy-7-hexadecenoyl-CoA  (mitochondria)
   Genes: HADHA and EHHADH and ECHS1
   Evidence: PMID 9920399, 10407780, 9568246, 7923814

15. 3-Hydroxyacyl Coenzyme A Dehydrogenase (HMR_3232), EC 1.1.1.35, 1.1.1.211
   (S)-3-hydroxy-7-hexadecenoyl-CoA + NAD+ => 3-oxo-7-hexadecenoyl-CoA + H+ + NADH  (mitochondria)
   Genes: HSD17B10 and HADHA and HADH
   Evidence: PMID 7923814, 8319713, 11427448, 9920399

16. Acetyl Coenzyme A C-Acyltransferase (HMR_3233), EC 2.3.1.16, 1.1.1.211
   3-oxo-7-hexadecenoyl-CoA + CoA => 5-tetradecenoyl-CoA + acetyl-CoA  (mitochondria)
   Genes: HADHA and HADHB and ACAA2
   Evidence: PMID 7923814, 9920399, 9568246

17. Medium-Chain Acyl Coenzyme A Dehydrogenase (HMR_3234), EC 1.3.8.7, 1.3.8.8, 1.3.8.9, 1.3.99.-
   5-tetradecenoyl-CoA + FAD => FADH2 + trans,cis-myristo-2,5-dienoyl-CoA  (mitochondria)
   Genes: ACADVL or ACADM or ACAD9
   Evidence: PMID 1047780, 8973539, 11135616

18. Enoyl Coenzyme A Hydratase (HMR_3235), EC 4.2.1.17
   H2O + trans,cis-myristo-2,5-dienoyl-CoA => cis-(3S)-hydroxytetradec-5-enoyl-CoA  (mitochondria)
   Genes: HADHA and EHHADH and ECHS1
   Evidence: PMID 9568246, 7923814, 9920399, 10407780

19. 3-Hydroxyacyl Coenzyme A Dehydrogenase (HMR_3236), EC 1.1.1.35, 1.1.1.211
   cis-(3S)-hydroxytetradec-5-enoyl-CoA + NAD+ => 3-oxomyrist-5-enoyl-CoA + H+ + NADH  (mitochondria)
   Genes: HSD17B10 and HADHA and HADH
   Evidence: PMID 8319713, 11427448, 9920399, 7923814

20. Acetyl Coenzyme A C-Acyltransferase (HMR_3237), EC 2.3.1.16, 1.1.1.211
   3-oxomyrist-5-enoyl-CoA + CoA => (3Z)-dodecenoyl-CoA + acetyl-CoA  (mitochondria)
   Genes: HADHA and HADHB and ACAA2
   Evidence: PMID 9920399, 9568246, 7923814

21. HMR_3239, EC 5.3.3.8, 5.3.3.-
   (2E)-dodecenoyl-CoA <=> (3Z)-dodecenoyl-CoA  (mitochondria)
   Genes: ECH1 or ECI1 or ECI2
   Evidence: PMID 8486162

Genes: ACADVL, ACADM, ACAD9, HADHA, EHHADH, ECHS1, HSD17B10, HADH, HADHB, ACAA2, ECH1, ECI1, ECI2